m9-EX_glyc_e:5.0-deletion_crpContext_Model (extrevaro/e-merlin): genome-scale metabolic model of Escherichia coli str. K-12 substr. MG1655
File m9-EX_glyc_e:5.0-deletion_crpContext_Model.xml in the GitHub repository extrevaro/e-merlin.

The model has 1578 reactions, 1805 metabolites and 1022 genes. Metabolites by compartment: cytosol 1039, periplasm 442, extracellular space 324.
The model file names no subsystems; reactions are grouped by the subsystem or pathway that their identifiers have in BiGG, VMH, KEGG or MetaCyc, so a group may be only a fragment of its pathway.

Subsystems (reactions, genes):
- Transport, Outer Membrane Porin: 270, 7
- Cofactor and Prosthetic Group Biosynthesis: 190, 171
- Glycerophospholipid metabolism: 146, 20
- Transport, Inner Membrane: 144, 138
- Alternate Carbon Metabolism: 118, 105
- Cell Envelope Biosynthesis: 97, 45
- Nucleotide Salvage Pathway: 93, 55
- Inorganic Ion Transport and Metabolism: 54, 62
- Lipopolysaccharide Biosynthesis / Recycling: 41, 42
- Membrane Lipid Metabolism: 38, 15
- Arginine and proline metabolism: 32, 36
- Oxidative Phosphorylation: 31, 66
- Murein Recycling: 27, 20
- Exchange and demand reactions: 24, 0
- Purine and Pyrimidine Biosynthesis: 22, 21
- Glycolysis / Gluconeogenesis: 21, 30
- Tyrosine, Tryptophan, and Phenylalanine Metabolism: 20, 23
- Threonine and Lysine Metabolism: 17, 18
- Transport, Outer Membrane: 16, 17
- Valine, leucine, and isoleucine metabolism: 15, 14
- tRNA charging: 12, 13
- Cysteine Metabolism: 12, 21
- Pentose phosphate pathway: 12, 15
- Murein Biosynthesis: 12, 10
- Citric Acid Cycle: 11, 17
- Glycine and Serine Metabolism: 11, 13
- Methionine Metabolism: 10, 13
- Histidine metabolism: 10, 9
- Nitrogen metabolism: 9, 9
- Pyruvate metabolism: 8, 21
- Alanine and Aspartate Metabolism: 8, 11
- Folate Metabolism: 6, 8
- Glutamate metabolism: 5, 9
- Anaplerotic Reactions: 5, 7
- Intracellular demand: 4, 0
- Methylglyoxal Metabolism: 4, 5
- Reactions with no subsystem: 4, 9
- Glyoxylate Metabolism: 4, 4
- Biomass and maintenance functions: 3, 2
- Benzoate degradation: 1, 1
- Alternate Carbon: 1, 1
- ROS Detoxification: 1, 2
- Glycine, serine and threonine metabolism: 1, 1
- Alternate Carbon and Nitrogen source, Amines and Polyamines Metabolism: 1, 1
- Other Amino Acid Metabolism: 1, 1
- Sulfite metabolism: 1, 1
- Iron uptake and metabolism: 1, 3
- Butanoate metabolism: 1, 2
- Glutathione metabolism: 1, 1
- Selenoamino acid metabolism: 1, 1
- Cofactor and Prosthetic Group Metabolism: 1, 4

Biomass reaction E. coli biomass objective function (iJO1366) - WT - with 53.95 GAM estimate: 0.000223 10-Formyltetrahydrofolate [cytosol] + 0.000223 5-Methyltetrahydrofolate [cytosol] + 0.000279 Acetyl-CoA [cytosol] + 0.000223 2-Demethylmenaquinol 8 [cytosol] + 2.5e-05 [2Fe-2S] iron-sulfur cluster [cytosol] + 0.000223 Adenosylcobalamin [cytosol] + 0.000248 [4Fe-4S] iron-sulfur cluster [cytosol] + 0.499149 L-Alanine [cytosol] + 0.000223 S-Adenosyl-L-methionine [cytosol] + 0.28742 L-Arginine [cytosol] + 0.000223 Flavin adenine dinucleotide oxidized [cytosol] + 0.234232 L-Asparagine [cytosol] + 0.129799 CTP C9H12N3O14P3 [cytosol] + 0.000674 Copper [cytosol] + 0.234232 L-Aspartate [cytosol] + 0.006388 Fe2+ [cytosol] + 0.007428 Iron (Fe3+) [cytosol] + 0.088988 L-Cysteine [cytosol] + 54.12 ATP C10H12N5O13P3 [cytosol] + 0.024805 DATP C10H12N5O12P3 [cytosol] + 0.000116 Bis-molybdopterin guanine dinucleotide [cytosol] + 2e-06 Biotin [cytosol] + 0.025612 DCTP C9H12N3O13P3 [cytosol] + 0.004952 Calcium [cytosol] + 0.025612 DGTP C10H12N5O13P3 [cytosol] + 0.000223 Chorismate [cytosol] + 0.004952 Chloride [cytosol] + 0.000168 Coenzyme A [cytosol] + 2.4e-05 Co2+ [cytosol] + 0.255712 L-Glutamine [cytosol] + 0.255712 L-Glutamate [cytosol] + 0.024805 DTTP C10H13N2O14P3 [cytosol] + 0.595297 Glycine [cytosol] + 0.154187 Glycogen C6H10O5 [cytosol] + 0.000223 Enterochelin [cytosol] + 0.437778 L-Leucine [cytosol] + 3e-06 Lipoate (protein bound) [cytosol] + 0.333448 L-Lysine [cytosol] + 0.000223 Reduced glutathione [cytosol] + 0.209121 GTP C10H12N5O14P3 [cytosol] + 3.1e-05 Malonyl CoA C24H33N7O19P3S [cytosol] + 48.7529 H2O [cytosol] + 0.149336 L-Methionine [cytosol] + 0.000223 Heme O C49H56FeN4O5 [cytosol] + 0.008253 Magnesium [cytosol] + 0.000223 5,10-Methylenetetrahydrofolate [cytosol] + 0.092056 L-Histidine [cytosol] + 0.000658 Manganese [cytosol] + 0.012366 Phosphatidylethanolamine (dihexadecanoyl, n-C16:0) [cytosol] + 0.009618 Phosphatidylethanolamine (dihexadec-9enoyl, n-C16:1) [cytosol] + 7e-06 Molybdate [cytosol] + 0.004957 Phosphatidylethanolamine (dioctadec-11-enoyl, n-C18:1) [cytosol] + 7e-06 Molybdopterin cytosine dinucleotide [cytosol] + 7e-06 Molybdopterin guanine dinucleotide [cytosol] + 0.000223 Menaquinol 8 [cytosol] + 0.005707 Phosphatidylglycerol (dihexadecanoyl, n-C16:0) [cytosol] + 0.004439 Phosphatidylglycerol (dihexadec-9-enoyl, n-C16:1) [cytosol] + 0.002288 Phosphatidylglycerol (dioctadec-11-enoyl, n-C18:1) [cytosol] + 0.001787 Nicotinamide adenine dinucleotide [cytosol] + 4.5e-05 Nicotinamide adenine dinucleotide - reduced [cytosol] + 0.180021 L-Phenylalanine [cytosol] + 0.000112 Nicotinamide adenine dinucleotide phosphate [cytosol] + 0.000335 Nicotinamide adenine dinucleotide phosphate - reduced [cytosol] + 0.000223 Protoheme C34H30FeN4O4 [cytosol] + 0.012379 Ammonium [cytosol] + 0.282306 L-Isoleucine [cytosol] + 0.000307 Nickel [cytosol] + 0.214798 L-Proline [cytosol] + 0.18569 Potassium [cytosol] + 0.03327 Putrescine [cytosol] + 0.000223 Pyridoxal 5'-phosphate [cytosol] + 0.000223 Ubiquinol-8 [cytosol] + 0.140101 UTP C9H11N2O15P3 [cytosol] + 0.000223 5,6,7,8-Tetrahydrofolate [cytosol] + 0.411184 L-Valine [cytosol] + 0.000223 Thiamine diphosphate [cytosol] + 0.246506 L-Threonine [cytosol] + 0.000223 Riboflavin C17H20N4O6 [cytosol] + 0.000324 Zinc [cytosol] + 0.209684 L-Serine [cytosol] + 0.000223 Siroheme C42H36FeN4O16 [cytosol] + 0.004126 Sulfate [cytosol] + 0.006744 Spermidine [cytosol] + 0.055234 L-Tryptophan [cytosol] + 9.8e-05 Succinyl-CoA [cytosol] + 0.133993 L-Tyrosine [cytosol] + 5.5e-05 Undecaprenyl diphosphate [cytosol] + 0.008151 Core oligosaccharide lipid A [extracellular space] + 0.002944 Cardiolipin (tetrahexadecanoyl, n-C16:0) [periplasm] + 0.00229 Cardiolipin (tetrahexadec-9-enoyl, n-C16:1) [periplasm] + 0.00118 Cardiolipin (tetraoctadec-11-enoyl, n-C18:1) [periplasm] + 0.005381 Two linked disacharide tetrapeptide murein units (uncrosslinked, middle of chain) [periplasm] + 0.005448 Two disacharide linked murein units, tetrapeptide corsslinked tetrapeptide (A2pm->D-ala) (middle of chain) [periplasm] + 0.000673 Three disacharide linked murein units (tetrapeptide crosslinked tetrapeptide (A2pm->D-ala) & tetrapeptide corsslinked tetrapeptide (A2pm->D-ala)) (middle of chain) [periplasm] + 0.031798 Phosphatidylethanolamine (dihexadecanoyl, n-C16:0) [periplasm] + 0.024732 Phosphatidylethanolamine (dihexadec-9enoyl, n-C16:1) [periplasm] + 0.012747 Phosphatidylethanolamine (dioctadec-11-enoyl, n-C18:1) [periplasm] + 0.004892 Phosphatidylglycerol (dihexadecanoyl, n-C16:0) [periplasm] + 0.003805 Phosphatidylglycerol (dihexadec-9-enoyl, n-C16:1) [periplasm] + 0.001961 Phosphatidylglycerol (dioctadec-11-enoyl, n-C18:1) [periplasm] + 0.001345 Two linked disacharide tripeptide murein units (uncrosslinked, middle of chain) [periplasm] + 0.000605 Two disacharide linked murein units, tripeptide crosslinked tetrapeptide (A2pm->D-ala) (middle of chain) [periplasm] => 53.95 ADP C10H12N5O10P2 [cytosol] + 53.95 H+ [cytosol] + 53.9459 Phosphate [cytosol] + 0.749831 Diphosphate [cytosol]